PWY-8140 in an organism or community that the file does not name
Subsystem of C_difficile_630 (cumbof/muODE), a genome-scale metabolic model of an organism or community that the file does not name. It holds 5 reactions and 10 genes.

reaction | equation | compartment | EC | gene rule | PMID
rxn00417_c0: glutamine racemase | L-Glutamine <=> D-Glutamine | cytosol | 5.1.1.10, 5.1.1.1 | NC_009089_1_1680 or NC_009089_1_2106 or NC_009089_1_2341 or NC_009089_1_2790 or NC_009089_1_2828 or NC_009089_1_3141 or NC_009089_1_3569 or NC_009089_1_3591 or NC_009089_1_3710 or NC_009089_1_461 | -
rxn00425_c0: serine racemase | L-Serine <=> D-Serine | cytosol | 5.1.1.10, 5.1.1.1 | NC_009089_1_1680 or NC_009089_1_2106 or NC_009089_1_2341 or NC_009089_1_2790 or NC_009089_1_2828 or NC_009089_1_3141 or NC_009089_1_3569 or NC_009089_1_3591 or NC_009089_1_3710 or NC_009089_1_461 | -
rxn00472_c0: ornithine racemase | Ornithine <=> D-Ornithine | cytosol | 5.1.1.10, 5.1.1.1 | NC_009089_1_1680 or NC_009089_1_2106 or NC_009089_1_2341 or NC_009089_1_2790 or NC_009089_1_2828 or NC_009089_1_3141 or NC_009089_1_3569 or NC_009089_1_3591 or NC_009089_1_3710 or NC_009089_1_461 | -
rxn00652_c0: 2-Amino-3-mercaptopropionic acid racemase | L-Cysteine <=> D-Cysteine | cytosol | 5.1.1.10, 5.1.1.1 | NC_009089_1_1680 or NC_009089_1_2106 or NC_009089_1_2341 or NC_009089_1_2790 or NC_009089_1_2828 or NC_009089_1_3141 or NC_009089_1_3569 or NC_009089_1_3591 or NC_009089_1_3710 or NC_009089_1_461 | -
rxn05955_c0: amino-acid racemase | L-Amino acid <=> D-Amino acid | cytosol | 5.1.1.10, 5.1.1.1 | NC_009089_1_1680 or NC_009089_1_2106 or NC_009089_1_2341 or NC_009089_1_2790 or NC_009089_1_2828 or NC_009089_1_3141 or NC_009089_1_3569 or NC_009089_1_3591 or NC_009089_1_3710 or NC_009089_1_461 | -